Glyoxylate and dicarboxylate metabolism in Bacillus cereus FRI-35
Subsystem of Path2Models BMID000000142360, a genome-scale metabolic model of Bacillus cereus FRI-35. It holds 23 reactions and 27 genes.
The model assigns no subsystems; reactions are grouped by the KEGG pathway of their KEGG reaction, so a group may be only a fragment of its pathway. Arrows are two-way because the pipeline did not curate directions.

- H2O + cis-aconitate(3-) <-> isocitrate(3-) in the intracellular. isocitrate hydro-lyase (cis-aconitate-forming) (EC 4.2.1.3), encoded by BCK_17175.
- isocitrate(3-) <-> succinate(2-) + glyoxylate in the intracellular. isocitrate glyoxylate-lyase (succinate-forming) (EC 4.1.3.1), encoded by BCK_02735.
- H2O + acetyl-CoA(4-) + glyoxylate <-> H(+) + CoA + (S)-malate in the intracellular. acetyl-CoA:glyoxylate C-acetyltransferase (thioester-hydrolysing, carboxymethyl-forming) (EC 2.3.3.9, 4.1.3.2), encoded by BCK_02740.
- H(+) + NADH(2-) + oxaloacetate <-> NAD(+) + (S)-malate in the intracellular. (S)-malate:NAD+ oxidoreductase (EC 1.1.1.299, 1.1.1.37, 1.1.1.38), encoded by BCK_12260.
- formate + NAD(+) <-> NADH(2-) + CO(2) in the intracellular. Formate:NAD+ oxidoreductase (EC 1.2.1.2), encoded by BCK_05190 or BCK_17395.
- glycine + (6S)-5,6,7,8-tetrahydrofolate + NAD(+) <-> NADH(2-) + CO(2) + NH4(+) + (6R)-5,10-methylenetetrahydrofolate in the intracellular. glycine synthase (EC 1.4.4.2, 1.8.1.4, 2.1.2.10), encoded by BCK_10300 or BCK_14045.
- (6R)-5,10-methylenetetrahydrofolate + H2O + glycine <-> L-serine + (6S)-5,6,7,8-tetrahydrofolate in the intracellular. 5,10-Methylenetetrahydrofolate:glycine hydroxymethyltransferase (EC 2.1.2.1), encoded by BCK_08780 or BCK_14045.
- L-serine + glyoxylate <-> glycine + 3-hydroxypyruvate in the intracellular. L-Serine:glyoxylate aminotransferase (EC 2.6.1.45), encoded by BCK_08780.
- H(+) + NADH(2-) + glyoxylate <-> glycolate + NAD(+) in the intracellular. Glycolate:NAD+ oxidoreductase (EC 1.1.1.26, 1.1.1.29, 1.1.1.79), encoded by BCK_01910.
- hydrogen peroxide + glyoxylate <-> glycolate + dioxygen in the intracellular. Glycolate:oxygen 2-oxidoreductase (EC 1.1.3.-, 1.1.3.15), encoded by BCK_01910.
- H2O + 2-phosphonatoglycolate(3-) <-> glycolate + phosphate in the intracellular. 2-Phosphoglycolate phosphohydrolase (EC 3.1.3.18), encoded by BCK_06290 or BCK_23665 or BCK_23720.
- H(+) + NADPH + glyoxylate <-> glycolate + NADP(+) in the intracellular. glycolate:NADP+ oxidoreductase (EC 1.1.1.26, 1.1.1.79), encoded by BCK_01910.
- AH2 + glyoxylate <-> glycolate + an oxidized electron acceptor in the intracellular. glycolate:acceptor 2-oxidoreductase (EC 1.1.99.14), encoded by BCK_01910.
- H(+) + acetoacetyl-CoA(4-) + NADPH <-> (R)-3-hydroxybutanoyl-CoA(4-) + NADP(+) in the intracellular. (R)-3-Hydroxybutanoyl-CoA:NADP+ oxidoreductase (EC 1.1.1.36), encoded by BCK_01805.
- 2 H2O + dioxygen <-> 2 hydrogen peroxide in the intracellular. hydrogen-peroxide:hydrogen-peroxide oxidoreductase (EC 1.11.1.21, 1.11.1.6), encoded by BCK_02595 or BCK_03970 or BCK_19755.
- H(+) + L-glutamine zwitterion + ADP + phosphate <-> NH4(+) + ATP + L-glutamate in the intracellular. L-Glutamate:ammonia ligase (ADP-forming) (EC 6.3.1.2), encoded by BCK_16725 or BCK_05630.
- H2O + cis-aconitate(3-) <-> citrate in the intracellular. citrate hydro-lyase (cis-aconitate-forming) (EC 4.2.1.3, 4.2.1.4), encoded by BCK_17175.
- H2O + acetyl-CoA(4-) + oxaloacetate <-> H(+) + CoA + citrate in the intracellular. acetyl-CoA:oxaloacetate C-acetyltransferase (thioester-hydrolysing) (EC 2.3.3.1, 2.3.3.3, 4.1.3.7), encoded by BCK_12250 or BCK_23155.
- CoA + acetoacetyl-CoA(4-) <-> 2 acetyl-CoA(4-) in the intracellular. Acetyl-CoA:acetyl-CoA C-acetyltransferase (EC 2.3.1.16, 2.3.1.9), encoded by BCK_08630 or BCK_15090 or BCK_17120.
- H(+) + 3-phospho-D-glycerate + ADP <-> D-glycerate + ATP in the intracellular. ATP:(R)-glycerate 3-phosphotransferase (EC 2.7.1.31), encoded by BCK_07110.
- (R)-methylmalonyl-CoA(5-) <-> (S)-methylmalonyl-CoA(5-) in the intracellular. Methylmalonyl-CoA epimerase (EC 5.1.99.1), encoded by BCK_25015.
- H(+) + L-kynurenine zwitterion + formate <-> N-formyl-L-kynurenine zwitterion + H2O in the intracellular. N-Formyl-L-kynurenine amidohydrolase (EC 3.5.1.9), encoded by BCK_21110.
- (2S)-ethylmalonyl-CoA <-> (S)-ethylmalonyl-CoA in the intracellular. (2S)-ethylmalonyl-CoA epimerase (EC 5.1.99.1), encoded by BCK_25015.

Genes: BCK_17175, BCK_12250, BCK_23155, BCK_12260, BCK_08630, BCK_15090, BCK_17120, BCK_16725, BCK_05630, BCK_07110, BCK_08780, BCK_14045, BCK_25015, BCK_21110, BCK_02740, BCK_02735, BCK_01910, BCK_05190, BCK_17395, BCK_06290, BCK_23665, BCK_23720, BCK_01805, BCK_10300, BCK_02595, BCK_03970, BCK_19755